AGORA2 Streptococcus agalactiae FSL S3 222, a genome-scale metabolic model of Streptococcus agalactiae FSL S3 222: subsystems with one or two reactions

Benzoate degradation
1. 4-oxalocrotonate tautomerase, EC 5.3.2.6
   2-Hydroxymuconate ⇌ 4-Oxalocrotonate  (cytosol)
   Genes: SAG0020_RS0101615
2. 4-carboxymuconolactone decarboxylase, EC 4.1.1.44
   2-Carboxy-2,5-dihydro-5-oxofuran-2-acetate + proton → 5-Oxo-4,5-dihydrofuran-2-acetate + Carbon dioxide  (cytosol)
   Genes: SAG0020_RS0100920 or WP_000660664.1

Zeatin biosynthesis
1. 2-Isopentenyl-diphosphate:ATP delta2-isopentenyltransferase
   ATP + Dimethylallyl diphosphate + proton ⇌ Isopentenyladenosine-5-triphosphate + Diphosphate  (cytosol)
   Genes: WP_000690156.1 or SAG0020_RS0108655
2. 2-Isopentenyl-diphosphate:ADP delta2-isopentenyltransferase
   ADP + Dimethylallyl diphosphate + proton ⇌ Isopnetenyladenosine-5-diphosphate + Diphosphate  (cytosol)
   Genes: WP_000690156.1 or SAG0020_RS0108655

Toluene degradation
1. (3S)-3-Hydroxyacyl-CoA:NAD+ oxidoreductase
   (Hydroxymethylphenyl)succinyl-CoA + Nicotinamide adenine dinucleotide ⇌ Benzoylsuccinyl-CoA + proton + Nicotinamide adenine dinucleotide - reduced  (cytosol)
   Genes: SAG0020_RS0107445
2. 4-Carboxymethyl-4-methylbut-2-en-1,4-olide methylmutase
   4-Methylmuconolactone ⇌ 3-Methylmuconolactone  (cytosol)
   Genes: WP_001182533.1

Carbon fixation pathways in prokaryotes
1. 3-Hydroxypropionyl-CoA hydro-lyase
   3-hydroxypropanoyl-CoA(4-) ⇌ Water + acryloyl-CoA(4-)  (cytosol)
   Genes: WP_000667365.1

Aminobenzoate degradation
1. 4-Nitrophenyl phosphate phosphohydrolase, EC 3.1.3.1, 3.1.3.2, 3.1.3.41
   4-nitrophenyl phosphate(2-) + Water → proton + hydrogenphosphate + 4-Hydroxynitrobenzene, p-Nitrophenol  (cytosol)
   Genes: WP_000721256.1

Plant polysaccharide degradation
1. UDP-apiose:apigenin 7-O-beta-D-glucoside 2-O-beta-D-apiofuranosyltransferase
   Apigenin 7-O-beta-D-glucoside + UDP-apiose ⇌ Apigenin 7-O-[beta-D-apiosyl-(1->2)-beta-D-glucoside] + proton + UDP  (cytosol)
   Genes: SAG0020_RS0107655
2. Digalacturonate hydrolase
   Digalacturonate + Water ⇌ 2 D-Galacturonate  (cytosol)
   Genes: SAG0020_RS0105620

N-glycan degradation
1. CMP-N-acetylneuraminate:alpha-N-acetylneuraminyl-2,3-beta-D-galactoside alpha-2,8-N-acetylneuraminyltransferase
   CMP-N-acetyl-beta-neuraminate(2-) + alpha-N-acetylneuraminosyl-(2->3)-beta-D-galactosyl-(1->4)-beta-D-glucosylceramide(1-) ⇌ CMP + GD3 + proton  (cytosol)
   Genes: SAG0020_RS0107270
2. CMP-N-acetylneuraminate:alpha-N-acetylneuraminyl-2,3-beta-D-galactoside alpha-2,8-N-acetylneuraminyltransferase
   alpha-N-Acetylneuraminyl-2,3-beta-D-galactosyl-R + CMP-N-acetyl-beta-neuraminate(2-) ⇌ alpha-N-Acetylneuraminyl-2,8-alpha-N-acetylneuraminyl-2,3-beta-D- galactosyl-R + CMP + proton  (cytosol)
   Genes: SAG0020_RS0107270

Biotin metabolism
1. biotin-carboxyl-carrier-protein:carbon-dioxide ligase (ADP-forming)
   Holocarboxylase (biotin covalent bound to Lys residue of apoC) + ATP + Bicarbonate → ADP + Carboxybiotin-carboxyl-carrier protein + proton + hydrogenphosphate  (cytosol)
   Genes: (unknown gene and SAG0020_RS0110195 and SAG0020_RS0110205 and SAG0020_RS0102265) or WP_001084001.1
2. Biotin synthase, EC 2.8.1.6
   S-Adenosyl-L-methionine + Dethiobiotin + Sulfur → Biotin + 5-Deoxyadenosine + proton + L-methionine  (cytosol)
   Genes: 1154780.3.2124.peg

Atrazine degradation
1. biuret amidohydrolase
   Biuret + Water ⇌ Allophanate + Ammonium  (cytosol)
   Genes: SAG0020_RS0110610 or SAG0020_RS0104880 or WP_001272873.1 or WP_000594936.1
2. Biuret amidohydrolase
   Biuret + Water + proton ⇌ Carbon dioxide + Ammonium + Urea  (cytosol)
   Genes: SAG0020_RS0110610 or SAG0020_RS0104880 or WP_001272873.1 or WP_000594936.1

C5-branched dibasic acid metabolism
1. (3S)-citryl-CoA oxaloacetate-lyase (acetyl-CoA-forming)
   (3S)-Citryl-CoA ⇌ Acetyl-CoA + proton + Oxaloacetate  (cytosol)
   Genes: SAG0020_RS0103585 or WP_017767195.1
2. methyloxaloacetate carboxy-lyase (2-oxobutanoate-forming)
   2-Oxobutanoate + Carbon dioxide ⇌ proton + Methyloxaloacetate  (cytosol)
   Genes: WP_000348820.1 or SAG0020_RS0104925

Steroid metabolism
1. 3alpha,7alpha,24-trihydroxy-5beta-cholestanoyl-CoA oxidoreductase (NAD)
   25(S)-trihydroxycoprostanoyl-CoA + Nicotinamide adenine dinucleotide ⇌ 3a,7a-Dihydroxy-5b-24-oxocholestanoyl-CoA + proton + Nicotinamide adenine dinucleotide - reduced  (cytosol)
   Genes: SAG0020_RS0107445

tRNA Charging
1. glutamyl-tRNA reductase, EC 1.2.1.70
   L-Glutamyl-tRNA(Glu) + proton + Nicotinamide adenine dinucleotide phosphate - reduced → L-Glutamate 1-semialdehyde + Nicotinamide adenine dinucleotide phosphate + tRNA (Glu)  (cytosol)
2. Glutamyl-tRNA synthetase, EC 6.1.1.17
   ATP + L-glutamate + tRNA (Glu) → AMP + L-Glutamyl-tRNA(Glu) + Diphosphate  (cytosol)
   Genes: SAG0020_RS0100835

Sphingolipid metabolism
1. Sphingomyelin Phosphodiesterase, EC 3.1.4.12
   Water + sphingomyelin betaine → choline phosphate(1-) + N-acylsphingosine + proton  (cytosol)
   Genes: WP_000033915.1 or SAG0020_RS0105530

Biosynthesis of siderophore group nonribosomal peptides
1. isochorismatase, EC 3.3.2.1
   Water + Isochorismate → 2,3-Dihydro-2,3-dihydroxybenzoate + Pyruvate  (cytosol)
   Genes: WP_000158738.1 or SAG0020_RS0105965 or WP_000128169.1

Lipopolysaccharide biosynthesis
1. 3-deoxy-manno-octulosonate cytidylyltransferase, EC 2.7.7.38
   CTP + 3-Deoxy-D-manno-2-octulosonate → CMP-3-deoxy-D-manno-octulosonate + Diphosphate  (cytosol)
   Genes: SAG0020_RS0110515 or QOR44_RS09075 [WP_000664686.1]
2. dTDP-4-dehydrorhamnose reductase, reversible, EC 1.1.1.133
   dTDP-4-dehydro-6-deoxy-L-mannose(2-) + proton + Nicotinamide adenine dinucleotide phosphate - reduced ⇌ dTDP-L-rhamnose + Nicotinamide adenine dinucleotide phosphate  (cytosol)
   Genes: SAG0020_RS0106805 or SAG0020_RS0106805

Histone phosphorylation
1. [Protein]-L-serine epimerase
   Protein serine ⇌ [Protein]-D-serine  (cytosol)
   Genes: racE [WP_000378351.1] or SAG0020_RS0104380
2. ATP:protein-L-histidine N(pi)-phosphotransferase
   ATP + Protein histidine → ADP + proton + Protein N-pros-phosphohistidine  (cytosol)
   Genes: SAG0020_RS0111275 or WP_000047534.1

Limonene and pinene degradation
1. cis-2-Methyl-5-isopropylhexa-2,5-dienal dehydrogenase
   cis-2-Methyl-5-isopropylhexa-2,5-dienal + Water + Nicotinamide adenine dinucleotide ⇌ cis-2-Methyl-5-isopropylhexa-2,5-dienoic acid + 2 proton + Nicotinamide adenine dinucleotide - reduced  (cytosol)
   Genes: WP_000542446.1 or SAG0020_RS0110130
2. trans-2-Methyl-5-isopropylhexa-2,5-dienal dehydrogenase
   Water + Nicotinamide adenine dinucleotide + trans-2-Methyl-5-isopropylhexa-2,5-dienal ⇌ 2 proton + Nicotinamide adenine dinucleotide - reduced + trans-2-Methyl-5-isopropylhexa-2,5-dienoic acid  (cytosol)
   Genes: SAG0020_RS0110130 or WP_000542446.1

Primary amine metabolism
1. N-Methyl-2-oxoglutaramate methylamidohydrolase
   Water + N-Methyl-2-oxoglutaramate ⇌ 2-Oxoglutarate + methylammonium  (cytosol)
   Genes: WP_000758178.1 or WP_000511832.1 or WP_017767206.1 or WP_000824626.1 or WP_000273343.1 or WP_000392202.1 or QOR44_RS07870 [WP_000231315.1]

Citric acid cycle
1. ITP oxaloacetate carboxy lyase adding ITP phosphoenolpyruvate forming, irreversible
   ITP(3-) + Oxaloacetate → Carbon dioxide + IDP(3-) + Phosphoenolpyruvate  (cytosol)
   Genes: SAG0020_RS0102295 or WP_000595815.1

Unassigned
1. Oxaloacetate Decarboxylase, EC 1.1.1.38, 1.1.1.40, 4.1.1.-, 4.1.1.3
   proton + Oxaloacetate → Carbon dioxide + Pyruvate  (cytosol)
   Genes: SAG0020_RS0104925 or WP_000348820.1
2. ATP:(R)-Glycerate 3-Phosphotransferase Ec:2.7.1.31
   ATP + D-glycerate → 3-Phospho-D-glycerate + ADP + proton  (cytosol)
   Genes: SAG0020_RS0108395 or SAG0020_RS0110030 or SAG0020_RS0105320 or SAG0020_RS0109855 or WP_000869900.1

Cyanoamino acid metabolism
1. (Z)-phenylacetaldehyde-oxime hydro-lyase
   (Z)-Phenylacetaldehyde oxime ⇌ Benzyl cyanide + Water  (cytosol)
   Genes: WP_000625946.1 or SAG0020_RS0107390

Oxidative phosphorylation
1. Inorganic Diphosphatase, EC 3.6.1.1
   Water + Diphosphate → proton + 2 hydrogenphosphate  (cytosol)
   Genes: WP_000036013.1 or SAG0020_RS0106945

Lipoate metabolism
1. RE1944, EC 2.3.1.65
   ATP + Lipoate ⇌ lipoyl-AMP(1-) + Diphosphate  (cytosol)
   Genes: SAG0020_RS0100655 or SAG0020_RS0108490

Selenoamino acid metabolism
1. Se-Adenosylselenohomocysteine Hydrolase, EC 3.3.1.1
   Water + Se-Adenosylselenohomocysteine → Adenosine + Selenohomocysteine  (cytosol)
   Genes: WP_000158738.1 or SAG0020_RS0105965 or WP_000128169.1
2. Selenate Adenylyltransferase, EC 2.7.7.4
   ATP + proton + selenate → Adenylylselenate + Diphosphate  (cytosol)
   Genes: WP_000802342.1

ROS detoxification
1. Superoxide Dismutase, EC 1.15.1.1
   2 proton + 2 superoxide → Hydrogen peroxide + O2  (cytosol)
   Genes: SAG0020_RS0109830
2. hydrogen peroxide reductase (thioredoxin), EC 1.11.1.7
   Hydrogen peroxide + Reduced thioredoxin → 2 Water + Oxidized thioredoxin  (cytosol)
   Genes: SAG0020_RS0106645

Taurine and hypotaurine metabolism
1. Hypotaurine:NAD+ Oxidoreductase
   Water + Hypotaurine + Nicotinamide adenine dinucleotide ⇌ proton + Nicotinamide adenine dinucleotide - reduced + Taurine  (cytosol)
   Genes: WP_000043884.1
2. L-arginine:taurine amidinotransferase
   L-arginine + Taurine ⇌ Ornithine + Taurocyamine  (cytosol)
   Genes: SAG0020_RS0101125 or SAG0020_RS0100035 or fsa [WP_000873297.1]

Others
1. triphosphoribosyl-dephospho-CoA synthase
   ATP + Dephospho-CoA + proton ⇌ Adenine + 2-(5-triphosphoribosyl)-3-dephospho-CoA  (cytosol)
   Genes: SAG0020_RS0104730 or SAG0020_RS0104310 or upp [WP_000514490.1]
2. Peptide-methionine thioredoxin-disulfide S-oxidoreductase
   Water + Peptide-L-methionine + Oxidized thioredoxin ⇌ Peptide-L-methionine (R)-S-oxide + Reduced thioredoxin  (cytosol)
   Genes: SAG0020_RS0106315

CoA catabolism
1. ATP:Pantothenate 4-Phosphotransferase, EC 2.7.1.33
   N-[(R)-pantothenoyl]-L-cysteinate + ATP ⇌ N-((R)-4-Phosphopantothenoyl)-L-cysteine + ADP + proton  (cytosol)
   Genes: SAG0020_RS0102045

Bile acid synthesis
1. Alcohol Dehydrogenase Bile Acid Biosynthesis
   Nicotinamide adenine dinucleotide + 5beta-cholestane-3alpha,7alpha,26-triol ⇌ proton + Nicotinamide adenine dinucleotide - reduced + 3alpha,7alpha-dihydroxy-5beta-cholestan-26-al  (cytosol)
   Genes: SAG0020_RS0108865 or WP_001200715.1 or SAG0020_RS0108870